360115.5 (emmamglass/PATHGENN): Fatty Acid Degradation
Organism: Coxiella burnetii RSA 331
9 reactions and 10 genes.
The model file names no subsystems; reactions are grouped by the subsystem or pathway that their identifiers have in BiGG, VMH, KEGG or MetaCyc, so a group may be only a fragment of its pathway.
The model names genes by KEGG entries, such as btm:MC28_2655. These are probably homologs, not this organism's own genes.

reaction | equation | compartment | EC | gene rule | PMID
primary_alcohol:NAD+ oxidoreductase | 1-Alcohol + NAD <=> RCHO + NADH + H+ | cytosol | 1.1.1.1, 1.1.1.71 | btm:MC28_2655 or jar:G7057_08870 | -
Butanoyl-CoA:oxygen 2-oxidoreductase | FAD + Butyryl-CoA <=> FADH2 + Crotonyl-CoA | cytosol | 1.3.3.6, 1.3.8.1, 1.3.99.- | alg:AQULUS_10980 or ctc:CTC_01387 or cbs:COXBURSA331_A0687 or pvc:G3341_04235 | -
Probable Enoyl-Coa Hydratase/Isomerase | Crotonyl-CoA + H2O <=> (S)-3-Hydroxybutyryl-CoA | cytosol | 4.2.1.-, 4.2.1.17, 4.2.1.55 | cbs:COXBURSA331_A0690 or tmc:LMI_2021 | -
(S)-3-Hydroxybutanoyl-CoA 3-epimerase | (S)-3-Hydroxybutyryl-CoA <=> (R)-3-Hydroxybutanoyl-CoA | cytosol | 5.1.2.3 | cbs:COXBURSA331_A0690 | -
Long-Chain-3-Hydroxyacyl-Coa Dehydrogenase | NAD + (S)-3-Hydroxybutyryl-CoA <=> Acetoacetyl-CoA + NADH + H+ | cytosol | 1.1.1.211, 1.1.1.35 | cbs:COXBURSA331_A0690 | -
Acetyl-Coa C-Acyltransferase, Putative / 3-Ketoacyl-Coa Thiolase, Putative | 2 Acetyl-CoA <=> CoA + Acetoacetyl-CoA | cytosol | 2.3.1.9 | cbs:COXBURSA331_A0689 or cbu:CBU_0974 | -
Lauroyl-CoA:(acceptor) 2,3-oxidoreductase | FADH2 + (2E)-Dodecenoyl-CoA => Lauroyl-CoA + FAD | cytosol | 1.3.3.6, 1.3.99.-, 1.3.99.13 | alg:AQULUS_10980 or cbs:COXBURSA331_A0687 or pvc:G3341_04235 | -
Octanoyl-CoA:oxygen 2-oxidoreductase | FADH2 + (2E)-Octenoyl-CoA => Octanoyl-CoA + FAD | cytosol | 1.3.3.6, 1.3.99.-, 1.3.99.13 | alg:AQULUS_10980 or cbs:COXBURSA331_A0687 or pvc:G3341_04235 | -
Decanoyl-CoA:(acceptor) 2,3-oxidoreductase | FADH2 + (2E)-Decenoyl-CoA => Decanoyl-CoA + FAD | cytosol | 1.3.3.6, 1.3.99.-, 1.3.99.13 | alg:AQULUS_10980 or cbs:COXBURSA331_A0687 or pvc:G3341_04235 | -